One subsystem of SRR9206471.asm1 (Gibbons-Lab/2021_microbiome_course_data), a genome-scale metabolic model of an organism or community that the file does not name: 4 reactions and 3 genes.
The model file names no subsystems; reactions are grouped by the subsystem or pathway that their identifiers have in BiGG, VMH, KEGG or MetaCyc, so a group may be only a fragment of its pathway.

- Dihydroxyacetone phosphate + H2O => Dihydroxyacetone + Phosphate in the cytosol. Alkaline phosphatase, encoded by k141_32_18.
- Dihydrolipoamide + Isobutyryl-CoA <=> S-(2-Methylpropanoyl)-dihydrolipoamide + CoA + H+ in the cytosol. 2-methylpropanoyl-CoA enzyme N6-dihydrolipoyllysine, no gene assigned.
- 3-Methyl-2-oxobutanoate + Lipoamide => S-(2-Methylpropanoyl)-dihydrolipoamide + CO2 in the cytosol. BKDA2, encoded by k141_41_21.
- H2O + NAD+ <=> AMP + NMN + 2 H+ in the cytosol. NAD diphosphatase, peroxisomal, encoded by k141_98_39.

Genes: k141_32_18, k141_41_21, k141_98_39

Subsystem: Lipid Metabolism